iLJ478_20260310_9764 (ranaabarghout/kinGEMs): Tyrosine, Tryptophan, and Phenylalanine Metabolism
Organism: Thermotoga maritima MSB8
19 reactions and 18 genes.
The model file names no subsystems; reactions are grouped by the subsystem or pathway that their identifiers have in BiGG, VMH, KEGG or MetaCyc, so a group may be only a fragment of its pathway.

reaction | equation | compartment | EC | gene rule | PMID
3-deoxy-D-arabino-heptulosonate 7-phosphate synthetase | D-Erythrose 4-phosphate + H2O + Phosphoenolpyruvate → 2-Dehydro-3-deoxy-D-arabino-heptonate 7-phosphate + Phosphate | cytosol | 2.5.1.54 | TM0343 | -
3-dehydroquinate synthase | 2-Dehydro-3-deoxy-D-arabino-heptonate 7-phosphate → 3-Dehydroquinate + Phosphate | cytosol | 4.2.3.4 | TM0348 | -
3-dehydroquinate dehydratase, irreversible | 3-Dehydroquinate → 3-Dehydroshikimate + H2O | cytosol | 4.2.1.10 | TM0349 | -
Shikimate dehydrogenase | 3-Dehydroshikimate + H+ + NADPH → NADP+ + Shikimate | cytosol | 1.1.1.25, 1.1.1.282 | TM0346 | -
Shikimate kinase | ATP + Shikimate → ADP + H+ + Shikimate 5-phosphate | cytosol | 2.7.1.71 | TM0348 | -
3-phosphoshikimate 1-carboxyvinyltransferase | Phosphoenolpyruvate + Shikimate 5-phosphate → 5-O-(1-Carboxyvinyl)-3-phosphoshikimate + Phosphate | cytosol | 2.5.1.19 | TM0345 | -
Chorismate synthase | 5-O-(1-Carboxyvinyl)-3-phosphoshikimate → Chorismate + Phosphate | cytosol | 4.2.3.5 | TM0347 | -
Chorismate mutase | Chorismate → Prephenate | cytosol | 5.4.99.5 | TM0155 | -
Prephenate dehydratase | H+ + Prephenate → CO2 + H2O + Phenylpyruvate | cytosol | 4.2.1.91, 4.2.1.51 | TM0155 | -
Prephenate dehydrogenase | NAD+ + Prephenate → 3-(4-Hydroxyphenyl)pyruvate + CO2 + NADH | cytosol | 1.3.1.12 | TM0344 | -
Anthranilate synthase | Chorismate + L-Glutamine → Anthranilate + L-Glutamate + H+ + Pyruvate | cytosol | 4.1.3.27 | TM0141 or TM0142 | -
Anthranilate phosphoribosyltransferase | Anthranilate + 5-Phospho-alpha-D-ribose 1-diphosphate → Diphosphate + N-(5-Phospho-D-ribosyl)anthranilate | cytosol | 2.4.2.18 | TM0142 or TM0141 | -
Phosphoribosylanthranilate isomerase (irreversible) | N-(5-Phospho-D-ribosyl)anthranilate → 1-(2-Carboxyphenylamino)-1-deoxy-D-ribulose 5-phosphate | cytosol | 5.3.1.24 | TM0139 | -
Indole-3-glycerol-phosphate synthase | 1-(2-Carboxyphenylamino)-1-deoxy-D-ribulose 5-phosphate + H+ → C'-(3-Indolyl)-glycerol 3-phosphate + CO2 + H2O | cytosol | 4.1.1.48 | TM0140 | -
Tryptophan synthase (indoleglycerol phosphate) | C'-(3-Indolyl)-glycerol 3-phosphate → Glyceraldehyde 3-phosphate + Indole | cytosol | 4.1.2.8, 4.2.1.20 | trpA [TM0137] | -
Tryptophan synthase (indole) | Indole + L-Serine → H2O + L-Tryptophan | cytosol | 4.2.1.122, 4.2.1.20 | TM0138 or TM0539 | -
Tryptophan synthase (indoleglycerol phosphate) | C'-(3-Indolyl)-glycerol 3-phosphate + L-Serine → Glyceraldehyde 3-phosphate + H2O + L-Tryptophan | cytosol | 4.2.1.20 | trpA [TM0137] and TM0138 and TM0539 | -
Tyrosine transaminase | 2-Oxoglutarate + L-Tyrosine → 3-(4-Hydroxyphenyl)pyruvate + L-Glutamate | cytosol | 2.6.1.57, 2.6.1.5, 2.6.1.9, 2.6.1.1 | TM1040 or TM1698 or TM1255 | -
Phenylalanine transaminase | 2-Oxoglutarate + L-Phenylalanine → L-Glutamate + Phenylpyruvate | cytosol | 2.6.1.57, 2.6.1.5, 2.6.1.9, 2.6.1.1 | TM1040 or TM1698 or TM1255 | -